The Consensus Genome-Scale Metabolic Model of Yeast (hongzhonglu/digital_cell_course): Alternate carbon metabolism
Organism: Saccharomyces cerevisiae S288C
6 reactions and 2 genes.

1. 4-nitrophenyl phosphate phosphohydrolase (r_4220), EC 3.1.3.41
   H2O + 4-nitrophenyl phosphate ⇌ H+ + phosphate + 4-nitrophenol  (cytoplasm)
   Genes: PHO13
   Note: added after new annotation (PR #142)

2. beta-glucosidase (methyl-alpha-D-glucoside) (r_4390), EC 3.2.1.21
   H2O + methyl alpha-D-glucopyranoside ⇌ D-glucose + methanol  (cytoplasm)
   Note: added after the Biolog update (PR #149); seed:rxn09978;methyl alpha-D-glucopyranoside_C Source | MetaNetX ID curated (PR #220)

3. arabinose reductase (D-arabinose) (r_4491)
   D-arabinose + H+ + NADPH → NADP(+) + D-arabinitol  (cytoplasm)
   Note: added after the Biolog update (PR #149); D-arabinose_C Source

4. D-arabinose 1-dehydrogenase (NADP) (r_0321), EC 1.1.1.117
   D-arabinose + NADP(+) → D-arabinono-1,4-lactone + H+ + NADPH  (cytoplasm)
   Genes: ARA1

5. Carboxylic ester hydrolases (r_4569), EC 3.1.1.-, 3.1.1.2
   acetate + H+ + Hydroquinone → H2O + 4-hydroxyphenyl acetate  (cytoplasm)
   Note: metabolites observed in metabolomics data (PR #156)

6. 3-oxopropanoate carboxy-lyase (r_4575), EC 4.1.1.-, 4.2.1.155
   H+ + 3-oxopropanoate → acetaldehyde + CO2  (cytoplasm)
   Note: metabolites observed in metabolomics data (PR #156)